One subsystem of AGORA2 Escherichia coli KTE120, a genome-scale metabolic model of Escherichia coli KTE120, version 2.01: 39 reactions and 37 genes.

reaction | equation | compartment | EC | gene rule | PMID
R07384 | CMP + 2 H+ + Plasmenylethanolamine <-> 1-Alkenyl-2-acylglycerol + CDP-ethanolamine(1-) | cytosol | - | WII_RS12460 or WP_000964131.1 | -
Ethanolamine ammonia-lyase | Ethanolamine -> Acetaldehyde + Ammonium | cytosol | 4.3.1.7 | (WP_000769961.1 or WII_RS00975) or (WP_000372316.1 or WII_RS00980) or (WII_RS08730 or WP_000423742.1) | -
Ethanolamine phosphorylase | Ethanolamine + phosphate -> (2-Aminoethyl)phosphonate + Hydrogen peroxide | cytosol | 4.99.1.- | WII_RS20040 | -
glucosamine-1-phosphate N-acetyltransferase | Acetyl-CoA + D-Glucosamine 1-phosphate -> N-Acetyl-D-glucosamine 1-phosphate + CoA + H+ | cytosol | 2.3.1.157 | 1169379.3.4226_5_4.peg | -
glutamine synthetase (uaaAgld) | ATP + Ammonium + Undecaprenyl-diphospho-N-acetylmuramoyl-(N-acetylglucosamine)-L-alanyl-D-glutamyl-L-lysyl-D-alanyl-D-alanine -> ADP + H+ + phosphate + Undecaprenyl-diphospho-N-acetylmuramoyl-(N-acetylglucosamine)-L-alanyl-D-glutaminyl-L-lysyl-D-alanyl-D-alanine | cytosol | 6.3.1.2 | WII_RS17500 | -
3-hydroxybutyryl-CoA dehydrogenase | 3-hydroxyadipyl-CoA + NAD+ -> 2 H+ + NADH + 3-Oxoadipyl-CoA | cytosol | 1.1.1.157 | - | -
Hexadecanoyl(palmitoyl)-glycerol-3-phosphate O-acyltransferase | Glycerol 3-phosphate + fa6coa,Iso-C16:0 CoA Isohexadecanoyl-CoA <-> 1-hexadecanoyl-sn-glycerol 3-phosphate + CoA | cytosol | - | (WII_RS16675 or WP_001272796.1) or (WII_RS21610 and WII_RS08945) | -
phosphoglucosamine mutase | D-Glucosamine 1-phosphate <-> D-Glucosamine 6-phosphate | cytosol | 5.4.2.10 | 1169379.3.3618_3.peg | -
Stearoyl-glycerol-3-phosphate O-acyltransferase | Glycerol 3-phosphate + Stearoyl-CoA (n-C18:0CoA) -> 1-octadecanoyl-sn-glycerol 3-phosphate + CoA | cytosol | - | (WP_001272796.1 or WII_RS16675) or (WII_RS08945 and WII_RS21610) | -
Tetradecanoyl-CoA(myristoyl)-glycerol-3-phosphate O-acyltransferase | Glycerol 3-phosphate + Tetradecanoyl-CoA (n-C14:0CoA) <-> 1-tetradecanoyl-sn-glycerol 3-phosphate + CoA | cytosol | - | (WII_RS16675 or WP_001272796.1) or (WII_RS08945 and WII_RS21610) | -
dTDP-4-amino-4,6-dideoxy-D-glucose transaminase | dTDP-4-dehydro-6-deoxy-alpha-D-glucose(2-) + L-glutamate -> 2-Oxoglutarate + dTDP-4-amino-4,6-dideoxy-D-galactose | cytosol | 2.6.1.59 | WII_RS17890 | -
dTDP-4-amino-4,6-dideoxy-D-glucose acetyltransferase | Acetyl-CoA + dTDP-4-amino-4,6-dideoxy-D-galactose -> CoA + dTDP-4-acetamido-4,6-dideoxy-D-galactose + H+ | cytosol | 2.3.1.210 | WII_RS17895 | -
DTDP-4-Dehydrorhamnose 3, 5-Epimerase | dTDP-4-dehydro-6-deoxy-alpha-D-glucose(2-) -> dTDP-4-dehydro-6-deoxy-L-mannose(2-) | cytosol | 5.1.3.13 | - | -
myristoyl-lipoteichoic acid synthesis (n=24), linked, N-acetylglucosamine substituted | Myristoyllipoteichoic acid (n=24), linked, unsubstituted + 24 UDP-N-acetyl-alpha-D-glucosamine(2-) <-> 24 H+ + Myristoyllipoteichoic acid (n=24), linked, N-acetyl-D-glucosamine + 24 UDP | cytosol | 2.7.8.- | WII_RS17925 | -
palmitoyl-lipoteichoic acid synthesis (n=24), linked, N-acetylglucosamine substituted | Palmitoyllipoteichoic acid (n=24), linked, unsubstituted + 24 UDP-N-acetyl-alpha-D-glucosamine(2-) <-> 24 H+ + Palmitoyllipoteichoic acid (n=24), linked, N-acetyl-D-glucosamine + 24 UDP | cytosol | 2.7.8.- | WII_RS17925 | -
stearoyl-lipoteichoic acid synthesis (n=24), linked, N-acetylglucosamine substituted | Stearoyllipoteichoic acid (n=24), linked, unsubstituted + 24 UDP-N-acetyl-alpha-D-glucosamine(2-) <-> 24 H+ + Stearoyllipoteichoic acid (n=24), linked, N-acetyl-D-glucosamine + 24 UDP | cytosol | 2.7.8.- | WII_RS17925 | -
anteisopentadecanoyl-lipoteichoic acid synthesis (n=24), linked, N-acetylglucosamine substituted | Anteisopentadecanoyllipoteichoic acid (n=24), linked, unsubstituted + 24 UDP-N-acetyl-alpha-D-glucosamine(2-) <-> Anteisopentadecanoyllipoteichoic acid (n=24), linked, N-acetyl-D-glucosamine + 24 H+ + 24 UDP | cytosol | 2.7.8.- | WII_RS17925 | -
anteisoheptadecanoyl-lipoteichoic acid synthesis (n=24), linked, N-acetylglucosamine substituted | Anteisoheptadecanoyllipoteichoic acid (n=24), linked, unsubstituted + 24 UDP-N-acetyl-alpha-D-glucosamine(2-) <-> Anteisoheptadecanoyllipoteichoic acid (n=24), linked, N-acetyl-D-glucosamine + 24 H+ + 24 UDP | cytosol | 2.7.8.- | WII_RS17925 | -
isotetradecanoyl-lipoteichoic acid synthesis (n=24), linked, N-acetylglucosamine substituted | Isotetradecanoyllipoteichoic acid (n=24), linked, unsubstituted + 24 UDP-N-acetyl-alpha-D-glucosamine(2-) <-> 24 H+ + Isotetradecanoyllipoteichoic acid (n=24), linked, N-acetyl-D-glucosamine + 24 UDP | cytosol | 2.7.8.- | WII_RS17925 | -
isopentadecanoyl-lipoteichoic acid synthesis (n=24), linked, N-acetylglucosamine substituted | Isopentadecanoyllipoteichoic acid (n=24), linked, unsubstituted + 24 UDP-N-acetyl-alpha-D-glucosamine(2-) <-> 24 H+ + Isopentadecanoyllipoteichoic acid (n=24), linked, N-acetyl-D-glucosamine + 24 UDP | cytosol | 2.7.8.- | WII_RS17925 | -
isohexadecanoyl-lipoteichoic acid synthesis (n=24), linked, N-acetylglucosamine substituted | Isohexadecanoyllipoteichoic acid (n=24), linked, unsubstituted + 24 UDP-N-acetyl-alpha-D-glucosamine(2-) <-> 24 H+ + Isohexadecanoyllipoteichoic acid (n=24), linked, N-acetyl-D-glucosamine + 24 UDP | cytosol | 2.7.8.- | WII_RS17925 | -
isoheptadecanoyl-lipoteichoic acid synthesis (n=24), linked, N-acetylglucosamine substituted | Isoheptadecanoyllipoteichoic acid (n=24), linked, unsubstituted + 24 UDP-N-acetyl-alpha-D-glucosamine(2-) <-> 24 H+ + Isoheptadecanoyllipoteichoic acid (n=24), linked, N-acetyl-D-glucosamine + 24 UDP | cytosol | 2.7.8.- | WII_RS17925 | -
UDP-N-acetylenolpyruvoylglucosamine reductase | H+ + NADPH + UDP-N-acetyl-3-O-(1-carboxyvinyl)-D-glucosamine -> NADP+ + UDP-N-acetylmuramate | cytosol | 1.1.1.158 | WP_001016699.1 or WII_RS17005 | -
UDP-N-acetylmuramoyl-L-alanine synthetase | L-alanine + ATP + UDP-N-acetylmuramate -> ADP + H+ + phosphate + UDP-N-acetylmuramoyl-L-alanine | cytosol | 6.3.2.8 | WII_RS12440 or (WP_000044843.1 or WP_000919231.1) | -
UDP-N-acetylmuramoyl-L-alanyl-D-glutamate synthetase | ATP + D-Glutamate + UDP-N-acetylmuramoyl-L-alanine -> ADP + H+ + phosphate + UDP-N-acetylmuramoyl-L-alanyl-D-glutamate | cytosol | 6.3.2.9 | WII_RS12455 | -
UDP-N-acetylmuramoyl-L-alanyl-D-glutamate:L-lysine ligase | ATP + L-lysine + UDP-N-acetylmuramoyl-L-alanyl-D-glutamate <-> ADP + H+ + phosphate + UDP-N-acetylmuramoyl-L-alanyl-alpha-D-glutamyl-L-lysine | cytosol | - | WII_RS22530 or WP_000192748.1 | -
UDP-N-acetylmuramoyl-L-alanyl-D-glutamyl-meso-2,6-diaminopimelate synthetase | meso-2,6-Diaminoheptanedioate + ATP + UDP-N-acetylmuramoyl-L-alanyl-D-glutamate -> ADP + H+ + phosphate + UDP-N-acetylmuramoyl-L-alanyl-D-gamma-glutamyl-meso-2,6-diaminopimelate | cytosol | 6.3.2.13 | WII_RS12470 | -
UDP-N-acetylmuramoyl-L-alanyl-D-glutamyl-meso-2,6-diaminopimeloyl-D-alanyl-D-alanine synthetase | D-Alanyl-D-alanine + ATP + UDP-N-acetylmuramoyl-L-alanyl-D-gamma-glutamyl-meso-2,6-diaminopimelate -> ADP + H+ + phosphate + UDP-N-acetylmuramoyl-L-alanyl-D-glutamyl-meso-2,6-diaminopimeloyl-D-alanyl-D-alanine | cytosol | 6.3.2.15 | - | -
phospho-N-acetylmuramoyl-pentapeptide-transferase (meso-2,6-diaminopimelate) | Undecaprenyl phosphate + UDP-N-acetylmuramoyl-L-alanyl-D-glutamyl-meso-2,6-diaminopimeloyl-D-alanyl-D-alanine -> Undecaprenyl-diphospho-N-acetylmuramoyl-L-alanyl-D-glutamyl-meso-2,6-diaminopimeloyl-D-alanyl-D-alanine + UMP | cytosol | 2.7.8.13 | WII_RS12460 or WP_000964131.1 | -
UDP-N-acetylglucosamine-N-acetylmuramyl-(pentapeptide)pyrophosphoryl-undecaprenol N-acetylglucosamine transferase | UDP-N-acetyl-alpha-D-glucosamine(2-) + Undecaprenyl-diphospho-N-acetylmuramoyl-L-alanyl-D-glutamyl-meso-2,6-diaminopimeloyl-D-alanyl-D-alanine -> H+ + Undecaprenyl-diphospho-N-acetylmuramoyl-(N-acetylglucosamine)-L-ala-D-glu-meso-2,6-diaminopimeloyl-D-ala-D-ala + UDP | cytosol | 2.4.1.227 | WII_RS12445 or WP_000016570.1 | -
glutamine synthetase (uaagmda) | ATP + Ammonium + Undecaprenyl-diphospho-N-acetylmuramoyl-(N-acetylglucosamine)-L-ala-D-glu-meso-2,6-diaminopimeloyl-D-ala-D-ala -> ADP + H+ + phosphate + Undecaprenyl-diphospho-N-acetylmuramoyl-(N-acetylglucosamine)-L-alanyl-D-glutaminyl-meso-2,6-diaminopimeloyl-D-alanyl-D-alanine | cytosol | 6.3.1.2 | WII_RS17500 | -
Peptidoglycan subunit synthesis | Peptidoglycan polymer (n-1 subunits) + H+ + Undecaprenyl-diphospho-N-acetylmuramoyl-(N-acetylglucosamine)-L-ala-D-glu-meso-2,6-diaminopimeloyl-D-ala-D-ala -> Peptidoglycan polymer (n subunits) + CO2 + Undecaprenyl diphosphate | cytosol | - | WII_RS11135 or WII_RS19905 | -
undecaprenyl-diphosphatase | H2O + Undecaprenyl diphosphate -> H+ + phosphate + Undecaprenyl phosphate | cytosol | 3.6.1.27 | WII_RS21620 or WP_001405697.1 or WP_001295291.1 | -
UDP-N-acetylglucosamine:undecaprenylphosphate N-acetylglucosamine -1-phosphate transferase | UDP-N-acetyl-alpha-D-glucosamine(2-) + Undecaprenyl phosphate -> UMP + Undecaprenyl diphospho N-acetyl-glucosamine | cytosol | 2.7.8.33 | WII_RS17925 | -
phospho-N-acetylmuramoyl-pentapeptide-transferase (gamma-glutamate) | UDP-N-acetylmuramoyl-L-alanyl-gamma-D-glutamyl-L-lysyl-D-alanyl-D-alanine + Undecaprenyl phosphate -> Undecaprenyl-diphospho-N-acetylmuramoyl-L-alanyl-gamma-D-glutamyl-L-lysyl-D-alanyl-D-alanine + UMP | cytosol | 2.7.8.13 | WII_RS12460 or WP_000964131.1 | -
UDP-N-acetylglucosamine-N-acetylmuramyl-(pentapeptide)pyrophosphoryl-undecaprenol N-acetylglucosamine transferase | Undecaprenyl-diphospho-N-acetylmuramoyl-L-alanyl-gamma-D-glutamyl-L-lysyl-D-alanyl-D-alanine + UDP-N-acetyl-alpha-D-glucosamine(2-) -> H+ + Undecaprenyl-diphospho-N-acetylmuramoyl-(N-acetylglucosamine)-L-alanyl-gamma-D-glutamyl-L-lysyl-D-alanyl-D-alanine + UDP | cytosol | 2.4.1.227 | WP_000016570.1 or WII_RS12445 | -
glutamine synthetase (uaaGgla) | ATP + Ammonium + Undecaprenyl-diphospho-N-acetylmuramoyl-(N-acetylglucosamine)-L-alanyl-gamma-D-glutamyl-L-lysyl-D-alanyl-D-alanine -> ADP + H+ + phosphate + Undecaprenyl-diphospho-N-acetylmuramoyl-(N-acetylglucosamine)-L-alanyl-D-isoglutaminyl-L-lysyl-D-alanyl-D-alanine | cytosol | 6.3.1.2 | WII_RS17500 | -
Undecaprenyl diphosphate synthase | Farnesyl diphosphate + 8 Isopentenyl diphosphate -> 8 Diphosphate + Undecaprenyl diphosphate | cytosol | 2.5.1.31 | WII_RS11015 | -
URFGTT | 2-Octaprenyl-6-methoxy-1,4-benzoquinone + S-Adenosyl-L-methionine -> 2-Octaprenyl-3-methyl-6-methoxy-1,4-benzoquinone + S-Adenosyl-L-homocysteine + H+ | cytosol | 2.1.1.- | 1169379.3.4318_13.peg | -

Genes: WII_RS17925, WII_RS22530, WP_000192748.1, WII_RS12460, WP_000964131.1, WP_000769961.1, WII_RS00975, WP_000372316.1, WII_RS00980, WII_RS08730, WP_000423742.1, WII_RS20040, 1169379.3.4226_5_4.peg, WII_RS17500, WII_RS16675, WP_001272796.1, WII_RS21610, WII_RS08945, WII_RS11135, WII_RS19905, 1169379.3.3618_3.peg, WII_RS17895, WII_RS17890, WII_RS12470, WP_000016570.1, WII_RS12445, WII_RS12455, WII_RS12440, WP_000044843.1, WP_000919231.1, WP_001016699.1, WII_RS17005, WII_RS21620, WP_001405697.1, WP_001295291.1, WII_RS11015, 1169379.3.4318_13.peg

Subsystem: Cell wall biosynthesis